KBase model GCF_000093085.1: Inorganic Ion Transport and Metabolism
Organism: [Bacillus] selenitireducens MLS10
8 reactions and 15 genes.
The model file names no subsystems; reactions are grouped by the subsystem or pathway that their identifiers have in BiGG, VMH, KEGG or MetaCyc, so a group may be only a fragment of its pathway.

1. nitrite transport in via proton symport, reversible
   H+ [extracellular space] + Nitrite [extracellular space] <=> H+ [cytosol] + Nitrite [cytosol]
   Genes: BSEL_RS06735 and BSEL_RS06740

2. Cadmium-translocating P-type ATPase, EC 3.6.3.3, 3.6.3.46, 3.A.3.-.-
   H2O [cytosol] + ATP [cytosol] + Cd2+ [cytosol] => ADP [cytosol] + Phosphate [cytosol] + H+ [cytosol] + Cd2+ [extracellular space]
   Genes: BSEL_RS14790 and BSEL_RS09430 and BSEL_RS06250 and BSEL_RS01755

3. iron (II) transport via ABC system
   H2O [cytosol] + ATP [cytosol] + Fe2+ [extracellular space] => ADP [cytosol] + Phosphate [cytosol] + H+ [cytosol] + Fe2+ [cytosol]
   Genes: BSEL_RS03590

4. phosphate-transporting ATPase, EC 3.6.3.27, 3.A.1.7.-, 7.3.2.1
   H2O [cytosol] + ATP [cytosol] + Phosphate [extracellular space] <=> ADP [cytosol] + 2 Phosphate [cytosol] + H+ [cytosol]
   Genes: BSEL_RS07585 and BSEL_RS07595 and BSEL_RS07580 and BSEL_RS07590

5. zinc transport via ABC system, EC 3.A.1.15.-, 7.2.2.s
   H2O [cytosol] + ATP [cytosol] + Zn2+ [extracellular space] => ADP [cytosol] + Phosphate [cytosol] + Zn2+ [cytosol] + H+ [cytosol]
   Genes: BSEL_RS11865 and BSEL_RS11860 and BSEL_RS11455 and BSEL_RS11855

6. ATP phosphohydrolase (ferric-ion-transporting), EC 3.6.3.30, 7.2.2.e
   H2O [cytosol] + ATP [cytosol] + fe3 [extracellular space] => ADP [cytosol] + Phosphate [cytosol] + H+ [cytosol] + fe3 [cytosol]

7. Mercury (Hg+2) ABC transporter
   H2O [cytosol] + ATP [cytosol] + Hg2+ [cytosol] => ADP [cytosol] + Phosphate [cytosol] + H+ [cytosol] + Hg2+ [extracellular space]
   Genes: BSEL_RS14790 and BSEL_RS01755 and BSEL_RS09430 and BSEL_RS06250

8. Hydrogen sulfide oxidation
   Sulfate + H+ => 2 O2 + H2S  (cytosol)

Genes: BSEL_RS06735, BSEL_RS06740, BSEL_RS14790, BSEL_RS09430, BSEL_RS06250, BSEL_RS01755, BSEL_RS03590, BSEL_RS07585, BSEL_RS07595, BSEL_RS07580, BSEL_RS07590, BSEL_RS11865, BSEL_RS11860, BSEL_RS11455, BSEL_RS11855